D-Alanine metabolism in Clostridium sp. (strain SY8519)
Subsystem of Path2Models BMID000000141899, a genome-scale metabolic model of Clostridium sp. (strain SY8519). It holds 3 reactions and 6 genes.
The model assigns no subsystems; reactions are grouped by the KEGG pathway of their KEGG reaction, so a group may be only a fragment of its pathway. Arrows are two-way because the pipeline did not curate directions.

- H(+) + D-alanyl-D-alanine + ADP + phosphate ⇌ 2 D-alanine zwitterion + ATP in the intracellular. D-alanine:D-alanine ligase (ADP-forming) (EC 6.3.2.4), encoded by CXIVA_08960 or MetaCyc_GHDR_63_MONOMER or MetaCyc_GHDR_920_MONOMER.
- D-alanine zwitterion ⇌ L-alanine zwitterion in the intracellular. alanine racemase (EC 5.1.1.1), encoded by CXIVA_23590.
- H(+) + diphosphate(3-) + AMP + O-D-alanyl-poly(ribitol phosphate) ⇌ D-alanine zwitterion + poly(ribitol phosphate) + ATP in the intracellular. D-Alanine:poly(ribitol phosphate) ligase (AMP-forming) (EC 6.1.1.13), encoded by CXIVA_15720 or CXIVA_15740.